One subsystem of AGORA 1.03 Streptococcus sp. I-P16, a genome-scale metabolic model of Streptococcus sp. I-P16: 8 reactions and 9 genes.

reaction | equation | compartment | EC | gene rule | PMID
Arginine deiminase | L-argininium(1+) + H2O → L-citrulline + Ammonium | cytosol | - | 1156433.4.peg.478 | -
Carbamate kinase | ATP + CO2 + Ammonium → ADP + Carbamoyl phosphate + 2 H+ | cytosol | - | 1156433.4.peg.480 | -
L-Erythro-4-Hydroxyglutamate:2-Oxoglutarate Aminotransferase | 2-Oxoglutarate + erythro-4-hydroxy-L-glutamate(1-) → 4-hydroxy-2-oxoglutarate(2-) + L-glutamate(1-) | cytosol | 2.6.1.23 | 1156433.4.peg.1310 or 1156433.4.peg.926 or 1156433.4.peg.1425 | -
glutamate 5-kinase | ATP + L-glutamate(1-) → ADP + L-Glutamate 5-phosphate | cytosol | 2.7.2.11 | 1156433.4.peg.670 | -
Glutamate-5-semialdehyde dehydrogenase, reversible | L-Glutamate 5-phosphate + H+ + NADPH ⇌ L-Glutamate 5-semialdehyde + NADP+ + phosphate | cytosol | - | 1156433.4.peg.671 | -
methylthioadenosine nucleosidase | 5-Methylthioadenosine + H2O → 5-Methylthio-D-ribose + Adenine | cytosol | 3.2.2.16, 3.2.2.9 | 1156433.4.peg.434 and 1156433.4.peg.434 | -
L-ProlineNADP+ 5-oxidoreductase | NADP+ + L-proline ⇌ 1-Pyrroline-5-carboxylate + 2 H+ + NADPH | cytosol | - | 1156433.4.peg.672 | -
L-ProlineNAD+ 5-Oxidoreductase | NAD+ + L-proline → 1-Pyrroline-5-carboxylate + 2 H+ + NADH | cytosol | 1.5.1.2, 1.5.99.8 | 1156433.4.peg.672 | -

Genes: 1156433.4.peg.478, 1156433.4.peg.480, 1156433.4.peg.1310, 1156433.4.peg.926, 1156433.4.peg.1425, 1156433.4.peg.671, 1156433.4.peg.670, 1156433.4.peg.434, 1156433.4.peg.672

Subsystem: Arginine and proline metabolism